One subsystem of AGORA2 Escherichia coli KTE209, a genome-scale metabolic model of Escherichia coli KTE209, version 2.01: 12 reactions and 24 genes.

- L-cysteinylglycine + H2O → L-cysteine + Glycine in the cytosol. Alanyl Aminopeptidase (Cys-Gly) (EC 3.4.11.1, 3.4.11.2, 3.4.11.23, 3.4.13.-, 3.4.13.18), encoded by (A15S_RS09770 or WP_001018194.1) or A15S_RS11180 or A15S_RS21510 or A15S_RS06280 or A15S_RS09120 or A15S_RS06780 or (A15S_RS20675 or WP_000133524.1) or (A15S_RS10990 or A15S_RS06780).
- ATP + L-cysteine + L-glutamate → ADP + gamma-L-Glutamyl-L-cysteine + H+ + phosphate in the cytosol. Gamma-Glutamylcysteine Synthetase (EC 6.3.2.2), encoded by A15S_RS20090 or WP_000611804.1 or WP_001130647.1.
- ATP + gamma-L-Glutamyl-L-cysteine + Glycine → ADP + Reduced glutathione + H+ + phosphate in the cytosol. Glutathione Synthetase (EC 6.3.2.3), encoded by WP_000593261.1 or A15S_RS18815.
- 15(S)-HPETE(1-) + 2 Reduced glutathione ⇌ Oxidized glutathione + H2O + (15S)-15-Hydroxy-5,8,11-cis-13-trans-eicosatetraenoate in the cytosol. Glutathione: 15-HPETE oxidoreductase, encoded by A15S_RS02715 or WP_001154183.1.
- 2 Reduced glutathione + NADP+ ⇌ Oxidized glutathione + H+ + NADPH in the cytosol. glutathione disulfide reductase (EC 1.8.1.7), encoded by A15S_RS15565.
- 2 Reduced glutathione + Hydrogen peroxide → Oxidized glutathione + 2 H2O in the cytosol. Glutathione Peroxidase (EC 1.11.1.9), encoded by (WP_001154183.1 or A15S_RS02715) or (A15S_RS02715 or WP_001154183.1).
- (gamma-Glutamylcysteine)n-glycine + Reduced glutathione ⇌ [Glu(-Cys)]n+1-Gly + Glycine in the cytosol. Glutathione:poly(4-glutamyl-cysteinyl)glycine 4-glutamylcysteinyltransferase, encoded by WP_000595128.1.
- 5-oxoprolinate + ATP + 2 H2O → ADP + L-glutamate + H+ + phosphate in the cytosol. 5-Oxoproline Amidohydrolase (ATP-Hydrolysing) (Ir) (EC 3.5.2.9), encoded by A15S_RS18860 or WP_000105562.1.
- L-3-Cyanoalanine + L-glutamate + H+ ⇌ gamma-Glutamyl-beta-cyanoalanine + H2O in the cytosol. (5-Glutamyl)-peptide:amino-acid 5-glutamyltransferase (EC 2.3.2.2), encoded by A15S_RS15835.
- L-3-Cyanoalanine + L-glutamate + 2 H+ → gamma-Glutamyl-3-aminopropiononitrile + CO2 + H2O in the cytosol. (5-Glutamyl)-peptide:amino-acid 5-glutamyltransferase (EC 2.3.2.2), encoded by A15S_RS15835.
- L-cysteinylglycine + L-glutamate → Reduced glutathione + H2O in the cytosol. Gamma-glutamyltransferase (EC 2.3.2.2), encoded by A15S_RS15835.
- N1,N8-Bis(glutathionyl)spermidine + Hydroperoxide ⇌ H2O + ROH + Trypanothione disulfide in the cytosol. trypanothione:hydroperoxide oxidoreductase, encoded by WP_001068682.1 or WP_000152307.1.

Subsystem: Glutathione metabolism